One subsystem of Bifidobacterium_longum_subsp__infantis_ATCC_15697_=_JCM_1222_SEED_model (Waschina/gapseqEval), a genome-scale metabolic model of Bifidobacterium longum: 6 reactions and 3 genes.
The model file names no subsystems; reactions are grouped by the subsystem or pathway that their identifiers have in BiGG, VMH, KEGG or MetaCyc, so a group may be only a fragment of its pathway.

- H2O + Inositol 3-phosphate -> Phosphate + L-Inositol in the cytosol_0. 1D myo Inositol 3 phosphate phosphohydrolase (EC 3.1.3.25), encoded by fig|391904.5.peg.2138.
- ATP + D-Glucose <-> ADP + H+ + D-glucose-6-phosphate in the cytosol_0. ATP:D-glucose 6-phosphotransferase (EC 2.7.1.1, 2.7.1.2), encoded by fig|391904.5.peg.549.
- TTP + Glucose-1-phosphate -> PPi + dTDPglucose in the cytosol_0. dTTP:alpha-D-glucose-1-phosphate thymidylyltransferase (EC 2.7.7.24), encoded by unknown gene.
- dTDPglucose -> H2O + dTDP-4-oxo-6-deoxy-D-glucose in the cytosol_0. dTDPglucose 4,6-hydro-lyase (EC 4.2.1.46), encoded by fig|391904.5.peg.2405.
- dTDP-4-oxo-6-deoxy-D-glucose -> dTDP-4-oxo-L-rhamnose in the cytosol_0. dTDP-4-dehydro-6-deoxy-D-glucose 3,5-epimerase (EC 5.1.3.13), encoded by unknown gene.
- NADPH + dTDP-4-oxo-L-rhamnose + H+ -> dTDP-rhamnose + NADP in the cytosol_0. dTDP-6-deoxy-L-mannose:NADP+ 4-oxidoreductase (EC 1.1.1.133), encoded by unknown gene.

Subsystem: Streptomycin biosynthesis